Organism: Bacteroides sp. 4_1_36
Category: Metabolite Pathway / Metabolic
Propagated by homology from SMP0001764

## Description
Phospholipids are membrane components in E. coli. The major phospholipids of E. coli are phosphatidylethanolamine, phosphatidylglycerol, and cardiolipin. All phospholipids contain sn-glycerol-3-phosphate esterified with fatty acids at the sn-1 and sn-2 positions. The reaction starts from a glycerone phosphate (dihydroxyacetone phosphate) produced in glycolysis. The glycerone phosphate is transformed into an sn-glycerol 3-phosphate (glycerol 3 phosphate) by NADPH-driven glycerol-3-phosphate dehydrogenase. sn-Glycerol 3-phosphate is transformed to a 1-acyl-sn-glycerol 3-phosphate (lysophosphatidic acid). This can be achieved by an sn-glycerol-3-phosphate acyltransferase that interacts either with a long-chain acyl-CoA or with an acyl-[acp]. The 1-acyl-sn-glycerol 3-phosphate is transformed into a 1,2-diacyl-sn-glycerol 3-phosphate (phosphatidic acid) through a 1-acylglycerol-3-phosphate O-acyltransferase. This compound is then converted into a CPD-diacylglycerol through a CTP phosphatidate cytididyltransferase. CPD-diacylglycerol can be transformed either into an L-1-phosphatidylserine or an L-1-phosphatidylglycerol-phosphate through a phosphatidylserine synthase or a phosphatidylglycerophosphate synthase, respectively. The L-1-phosphatidylserine transforms into L-1-phosphatidylethanolamine through a phosphatidylserine decarboxylase. On the other hand, L-1-phosphatidylglycerol-phosphate gets transformed into an L-1-phosphatidyl-glycerol through a phosphatidylglycerophosphatase. These 2 products combine to produce a cardiolipin and an ethanolamine. The L-1 phosphatidyl-glycerol can also interact with cardiolipin synthase resulting in a glycerol and a cardiolipin.

Pathway: Phospholipid Biosynthesis CL(10:0/15:0/10:0/15:0) (SMP0552055)